Xylan Metabolism in an organism or community that the file does not name
Subsystem of A3R12 (sirno/niche_expansion_data), a genome-scale metabolic model of an organism or community that the file does not name. It holds 6 reactions and 2 genes.
The model file names no subsystems; reactions are grouped by the subsystem or pathway that their identifiers have in BiGG, VMH, KEGG or MetaCyc, so a group may be only a fragment of its pathway.

1. Alpha-glucuronidase, de-branching xylan (GLCURS1)
   H2O + Xylan (4 backbone units, 1 glcur side chain) <-> D-Glucuronate + Xylotetraose  (cytosol)

2. Exo-xylosidase (XYLOS1)
   3 H2O + Xylotetraose <-> 4 D-Xylose  (cytosol)
   Genes: SEED_fig_6666666_304701_peg_310

3. Exo-xylosidase (XYLOS2)
   2 H2O + Xylotriose <-> 3 D-Xylose  (cytosol)
   Genes: SEED_fig_6666666_304701_peg_310

4. Exo-xylosidase (XYLOS3)
   H2O + Xylobiose <-> 2 D-Xylose  (cytosol)
   Genes: SEED_fig_6666666_304701_peg_310

5. Xylanase (endo-acting) (extracellular) (XYL2e)
   H2O + Xylan (12 backbone units, 3 glcur side chain) -> Xylan (4 backbone units, 1 glcur side chain) + Xylan (8 backbone units, 2 glcur side chain)  (extracellular space)
   Genes: SEED_fig_6666666_304701_peg_256

6. Xylanase (endo-acting) (extracellular) (XYLe)
   H2O + Xylan (8 backbone units, 2 glcur side chain) -> 2 Xylan (4 backbone units, 1 glcur side chain)  (extracellular space)
   Genes: SEED_fig_6666666_304701_peg_256

Genes: SEED_fig_6666666_304701_peg_256, SEED_fig_6666666_304701_peg_310